One subsystem of AGORA2 Eubacterium rectale DSM 17629, a genome-scale metabolic model of Eubacterium rectale DSM 17629, version 2.01: 15 reactions and 23 genes.

reaction | equation | compartment | EC | gene rule | PMID
S-adenosylhomocysteine nucleosidase reversible | S-Adenosyl-L-homocysteine + H2O <=> Adenine + S-Ribosyl-L-homocysteine | cytosol | 3.2.2.9 | (EUR_21350 or EUR_25470) and (EUR_25470 or EUR_21350) | -
S-ribosylhomocysteine cleavage enzyme | S-Ribosyl-L-homocysteine => 4,5-dihydroxy-2,3-pentanedione + L-homocysteine | cytosol | 4.4.1.21 | EUR_25460 | -
O-Acetyl-L-homoserine acetate-lyase | O-Acetyl-L-homoserine + Reduced thioredoxin + thiosulfate(2-) <=> Acetate + H+ + L-homocysteine + Sulfite + Oxidized thioredoxin | cytosol | 2.5.1.49 | EUR_19510 or EUR_10160 or EUR_19630 | -
cysteine synthase (Thiosulfate) | O-Acetyl-L-serine + Reduced thioredoxin + thiosulfate(2-) <=> Acetate + L-cysteine + H+ + Sulfite + Oxidized thioredoxin | cytosol | 2.5.1.47 | EUR_26550 or EUR_32080 | -
Cysteine Desulfhydrase | L-cysteine + H2O => Hydrogen sulfide + Ammonium + Pyruvate | cytosol | 4.4.1.1 | EUR_27950 | -
O-acetylhomoserine (thiol)-lyase | O-Acetyl-L-homoserine + Hydrogen sulfide => Acetate + H+ + L-homocysteine | cytosol | 2.5.1.49 | 657318.4.1758.peg or 657318.4.759.peg | -
Cystathionine Beta-Synthase | L-homocysteine + L-serine => L-cystathionine + H2O | cytosol | 4.2.1.22 | 657318.4.2499_5.peg or 657318.4.3021_5.peg | -
cystathionine b-lyase | L-cystathionine + H2O => L-homocysteine + Ammonium + Pyruvate | cytosol | 4.4.1.8 | 657318.4.2638_12.peg | -
Methionine Synthase | 5-Methyltetrahydrofolate + L-homocysteine => H+ + L-methionine + 5,6,7,8-Tetrahydrofolate | cytosol | 2.1.1.13 | 657318.4.761.peg | -
Methionine Adenosyltransferase | ATP + H2O + L-methionine => S-Adenosyl-L-methionine + phosphate + Diphosphate | cytosol | 2.5.1.6 | EUR_01140 | -
5 methyltetrahydropteroyltriglutamate homocysteine S methyltransferase | 5 Methyltetrahydropteroyltri L glutamate + L-homocysteine => L-methionine + Tetrahydropteroyltri L glutamate | cytosol | 2.1.1.14 | 657318.4.1473_20.peg | -
cysteine synthase | O-Acetyl-L-serine + Hydrogen sulfide => Acetate + L-cysteine + H+ | cytosol | 2.5.1.47 | 657318.4.2499_5.peg or 657318.4.3021_5.peg | -
O-succinylhomoserine lyase (H2S), irreversible | Hydrogen sulfide + O-Succinyl-L-homoserine => H+ + L-homocysteine + Succinate | cytosol | 4.2.99.9 | EUR_10160 or EUR_19630 or EUR_19510 | -
homoserine O-trans-acetylase | Acetyl-CoA + L-homoserine <=> O-Acetyl-L-homoserine + CoA | cytosol | 2.3.1.31 | 657318.4.1603.peg | -
Serine acetyltransferase (EC 2.3.1.30) | Acetyl-CoA + L-serine => O-Acetyl-L-serine + CoA | cytosol | 2.3.1.30 | 657318.4.1683_1.peg or 657318.4.1692_1.peg or 657318.4.1714_1.peg or 657318.4.182_4.peg or 657318.4.2360_4.peg | -

Subsystem: Methionine and cysteine metabolism